Terpenoid backbone biosynthesis in Clostridioides difficile 630
Subsystem of Clostridium difficile 630 (csbl/Jenior_CdifficileGENRE_2021), a genome-scale metabolic model of Clostridioides difficile 630. It holds 13 reactions and 10 genes.
The model file names no subsystems; reactions are grouped by the subsystem or pathway that their identifiers have in BiGG, VMH, KEGG or MetaCyc, so a group may be only a fragment of its pathway.

- NADPH + H+ + 1-Hydroxy-2-methyl-2-butenyl 4-diphosphate => H2O + NADP + DMAPP in the cytosol. dimethyallyl diphosphate:NADP+ oxidoreductase (EC 1.17.1.2), encoded by 272563_._8_._peg_._1908.
- Isopentenyldiphosphate + DMAPP <=> PPi + H+ + Geranyldiphosphate in the cytosol. Dimethylallyl-diphosphate:isopentenyl-diphosphate (EC 2.5.1.1), encoded by 272563_._8_._peg_._1264.
- Isopentenyldiphosphate + Geranyldiphosphate <=> PPi + H+ + Farnesyldiphosphate in the cytosol. Geranyl-diphosphate:isopentenyl-diphosphate geranyltrans-transferase (EC 2.5.1.10), encoded by 272563_._8_._peg_._1264 or 272563_._8_._peg_._1264.
- Isopentenyldiphosphate + Farnesyldiphosphate => PPi + H+ + Geranylgeranyl diphosphate in the cytosol. trans,trans-Farnesyl-diphosphate:isopentenyl-diphosphate farnesyltranstransferase (EC 2.5.1.29), encoded by 272563_._8_._peg_._3425.
- 8 Isopentenyldiphosphate + Farnesyldiphosphate <=> 8 PPi + 8 H+ + Bactoprenyl diphosphate in the cytosol. Undecaprenyl diphosphate synthase (EC 2.5.1.31), encoded by 272563_._8_._peg_._2248 or 272563_._8_._peg_._2889.
- NADP + 2-C-methyl-D-erythritol4-phosphate <=> NADPH + H+ + 1-deoxy-D-xylulose5-phosphate in the cytosol. 1-Deoxy-D-xylulose-5-phosphate isomeroreductase (EC 1.1.1.267), encoded by 272563_._8_._peg_._2243.
- NADH + H+ + 1-Hydroxy-2-methyl-2-butenyl 4-diphosphate => H2O + NAD + DMAPP in the cytosol. 1-hydroxy-2-methyl-2-(E)-butenyl 4-diphosphate reductase (dmpp) (EC 1.17.1.2), encoded by 272563_._8_._peg_._1908.
- ATP + Mevalonic acid => ADP + H+ + 5-phosphomevalonate in the cytosol. ATP:(R)-mevalonate 5-phosphotransferase (EC 2.7.1.36), encoded by 272563_._8_._peg_._1895.
- NADH + H+ + 1-Hydroxy-2-methyl-2-butenyl 4-diphosphate => H2O + NAD + Isopentenyldiphosphate in the cytosol. isopentenyl-diphosphate:NAD+ oxidoreductase (EC 1.17.1.2), encoded by 272563_._8_._peg_._1908.
- CTP + 2-C-methyl-D-erythritol4-phosphate <=> PPi + 4--cytidine5-diphospho-2-C-methyl-D-erythritol in the cytosol. CTP: 2-C-Methyl-D-erythritol 4-phosphate cytidylyltransferase (EC 2.7.7.60), encoded by 272563_._8_._peg_._56.
- ATP + 4--cytidine5-diphospho-2-C-methyl-D-erythritol => ADP + H+ + 2-phospho-4--cytidine5-diphospho-2-C-methyl-D-erythritol in the cytosol. ATP:4-(Cytidine 5'-diphospho)-2-C-methyl-D-erythritol 2-phosphotransferase (EC 2.7.1.148), encoded by 272563_._8_._peg_._3736.
- 2-phospho-4--cytidine5-diphospho-2-C-methyl-D-erythritol <=> CMP + 2-C-methyl-D-erythritol2-4-cyclodiphosphate in the cytosol. 2-Phospho-4-(cytidine 5'-diphospho)-2-C-methyl-D-erythritol CMP-lyase (cyclizing) (EC 4.6.1.12), encoded by 272563_._8_._peg_._57.
- NADPH + H+ + 1-Hydroxy-2-methyl-2-butenyl 4-diphosphate => H2O + NADP + Isopentenyldiphosphate in the cytosol. isopentenyl-diphosphate:NAD(P)+ oxidoreductase (EC 1.17.1.2), encoded by 272563_._8_._peg_._1908.